Tyrosine metabolism - Haemophilus influenzae R2866 (nontypeable)
KEGG pathway hiz00350
Organism: Haemophilus influenzae R2866 (nontypeable) (Prokaryotes > Bacteria > other Gammaproteobacteria > Haemophilus)
Genes are placed on KEGG's reference pathway by orthology. The organism may not use every step.
Class: Metabolism > Amino acid metabolism

## Reactions
- L-Tyrosine <=> 3-(4-Hydroxyphenyl)pyruvate. L-Tyrosine + 2-Oxoglutarate <=> 3-(4-Hydroxyphenyl)pyruvate + L-Glutamate (R00734, EC 2.6.1.1, 2.6.1.9). Catalysed by aspartate aminotransferase: aspC (R2866_1154); histidinol-phosphate aminotransferase: hisC (R2866_0103), hisC2 (R2866_1235).
- 3,4-Dihydroxyphenylethyleneglycol <=> 3,4-Dihydroxymandelaldehyde. 3,4-Dihydroxyphenylethyleneglycol + NAD+ <=> 3,4-Dihydroxymandelaldehyde + NADH + H+ (R04880, EC 1.1.1.1). Catalysed by S-(hydroxymethyl)glutathione dehydrogenase / alcohol dehydrogenase: frmA (R2866_0404).
